One subsystem of SRR9220164.asm1 (Gibbons-Lab/2021_microbiome_course_data), a genome-scale metabolic model of an organism or community that the file does not name: 8 reactions and 7 genes.
The model file names no subsystems; reactions are grouped by the subsystem or pathway that their identifiers have in BiGG, VMH, KEGG or MetaCyc, so a group may be only a fragment of its pathway.

1. DCTP deaminase, EC 3.5.4.13
   CTP + H2O + H+ → Ammonium + UTP  (cytosol)
   Genes: k141_201_25
   Rhea 30335, 30336; KEGG R00568; MetaNetX MNXR97202

2. Nucleoside-triphosphatase (UTP), EC 3.1.3.2, 3.6.1.15, 3.6.1.39, 3.6.1.5
   H2O + UTP → H+ + Phosphate + UDP  (cytosol)
   Genes: k141_244_1
   KEGG R00159; MetaNetX MNXR101933

3. RNTR4_2
   Reduced FMN + UTP → DUTP + FMN C17H19N4O9P + H2O  (cytosol)
   Genes: k141_219_13

4. Pyrimidine-nucleoside phosphorylase (cytosine), EC 2.4.2.2
   Cytosine + Alpha-D-Ribose 1-phosphate ⇌ Cytidine + Phosphate  (cytosol)
   Genes: k141_152_30
   KEGG R02296; MetaNetX MNXR103376

5. ITP:cytidine 5'-phosphotransferase, EC 2.7.1.48
   Cytidine + ITP → CMP + H+ + IDP  (cytosol)
   Genes: k141_201_24
   KEGG R00962; MetaNetX MNXR100885

6. Pyruvate kinase(5), EC 2.7.1.40
   H+ + IDP + Phosphoenolpyruvate → ITP + Pyruvate  (cytosol)
   Genes: k141_249_20 or k141_95_162
   KEGG R00724; MetaNetX MNXR103374

7. Uridine kinase (ITP:Uridine), EC 2.7.1.48
   ITP + Uridine → H+ + IDP + UMP  (cytosol)
   Genes: k141_201_24
   KEGG R00970; MetaNetX MNXR105164

8. RNTR3_2
   CTP + Reduced FMN → DCTP + FMN C17H19N4O9P + H2O  (cytosol)
   Genes: k141_219_13

Subsystem: Pyrimidine metabolism